Yersinia pestis CO92 (ModelSEED/ProjectNotebooks): Transport
Organism: Yersinia pestis CO92
164 reactions and 224 genes.
The model file names no subsystems; reactions are grouped by the subsystem or pathway that their identifiers have in BiGG, VMH, KEGG or MetaCyc, so a group may be only a fragment of its pathway.

1. D-Xylose-ABC transport
   ATP [cytosol] + H2O [cytosol] + Xylose [extracellular space] → ADP [cytosol] + Xylose [cytosol] + H+ [cytosol] + Phosphate [cytosol]
   Genes: peg_3984 or peg_3985 or peg_3986 or peg_1407 or peg_1406

2. L-Valine-ABC transport, EC 3.6.3.22
   ATP [cytosol] + L-Valine [extracellular space] + H2O [cytosol] → ADP [cytosol] + H+ [cytosol] + L-Valine [cytosol] + Phosphate [cytosol]
   Genes: peg_3770 and peg_3767 and peg_3768 and peg_3769

3. L-valine transport in via proton symport
   L-Valine [extracellular space] + H+ [extracellular space] ⇌ H+ [cytosol] + L-Valine [cytosol]
   Genes: peg_3192

4. D-Galactose ABC transport
   ATP [cytosol] + H2O [cytosol] + Galactose [extracellular space] → Galactose [cytosol] + ADP [cytosol] + H+ [cytosol] + Phosphate [cytosol]
   Genes: peg_1609 and peg_1611 and peg_1610

5. Putrescine-ABC transport, EC 3.6.3.31
   ATP [cytosol] + H2O [cytosol] + Putrescine [extracellular space] → ADP [cytosol] + H+ [cytosol] + Phosphate [cytosol] + Putrescine [cytosol]
   Genes: peg_2870 and peg_1444 and peg_1443 and peg_1442 and peg_2867 and peg_2866 and peg_2865 and peg_1445

6. L-Histidine-ABC transport, EC 3.6.3.21
   ATP [cytosol] + H2O [cytosol] + L-Histidine [extracellular space] → ADP [cytosol] + L-Histidine [cytosol] + H+ [cytosol] + Phosphate [cytosol]
   Genes: peg_2809 and peg_2808 and peg_2807 and peg_2810

7. HISt2
   L-Histidine [extracellular space] + H+ [extracellular space] ⇌ L-Histidine [cytosol] + H+ [cytosol]
   Genes: peg_3967

8. L-Proline-ABC transport, EC 3.6.3.22
   ATP [cytosol] + H2O [cytosol] + L-Proline [extracellular space] → L-Proline [cytosol] + ADP [cytosol] + H+ [cytosol] + Phosphate [cytosol]
   Genes: peg_2683 and peg_2685 and peg_2684

9. Na+:proline symport
   L-Proline [extracellular space] + Na+ [extracellular space] ⇌ L-Proline [cytosol] + Na+ [cytosol]
   Genes: peg_1933

10. Maltose-ABC transport, EC 3.6.3.18, 3.6.3.19, 3.A.1.1.-
   ATP [cytosol] + H2O [cytosol] + Maltose [extracellular space] → ADP [cytosol] + H+ [cytosol] + Maltose [cytosol] + Phosphate [cytosol]
   Genes: peg_991 or peg_992 or peg_993 or peg_3681 or peg_3682 or peg_3683 or peg_2526 or peg_987 or peg_3678 or peg_994 or peg_3679 or peg_2527

11. Taurine-ABC transport, EC 3.6.3.36, 3.A.1.17.-
   ATP [cytosol] + H2O [cytosol] + Taurine [extracellular space] → Taurine [cytosol] + ADP [cytosol] + H+ [cytosol] + Phosphate [cytosol]
   Genes: peg_352 or peg_3597 or peg_353 or peg_3598 or peg_354 or peg_3595

12. L-Glutamine-ABC transport, EC 3.6.3.21, 7.4.2.1
   ATP [cytosol] + H2O [cytosol] + L-Glutamine [extracellular space] → ADP [cytosol] + H+ [cytosol] + Phosphate [cytosol] + L-Glutamine [cytosol]
   Genes: peg_2562 and peg_2564 and peg_2563

13. sn-Glycerol ABC transport, EC 3.6.3.20, 7.6.2.j
   ATP [cytosol] + Glycerol-3-phosphate [extracellular space] + H2O [cytosol] → ADP [cytosol] + H+ [cytosol] + Phosphate [cytosol] + Glycerol-3-phosphate [cytosol]
   Genes: peg_3759 and peg_3756 and peg_3757 and peg_3758

14. L-Aspartate-ABC transport, EC 3.6.3.21
   ATP [cytosol] + L-Aspartate [extracellular space] + H2O [cytosol] → ADP [cytosol] + L-Aspartate [cytosol] + H+ [cytosol] + Phosphate [cytosol]
   Genes: peg_4047

15. L-asparate transport via proton symport (3 H)
   L-Aspartate [extracellular space] + 3 H+ [extracellular space] ⇌ L-Aspartate [cytosol] + 3 H+ [cytosol]
   Genes: peg_511

16. Aspartate-H+ symport
   L-Aspartate [extracellular space] + H+ [extracellular space] ⇌ L-Aspartate [cytosol] + H+ [cytosol]
   Genes: peg_420

17. Sulfate-ABC transport, EC 3.6.3.25
   ATP [cytosol] + Sulfate [extracellular space] + H2O [cytosol] → ADP [cytosol] + H+ [cytosol] + Sulfate [cytosol] + Phosphate [cytosol]
   Genes: peg_3021 or peg_3022 or peg_3001 or peg_3023 or peg_3020

18. sulfate transport in via proton symport, EC 2.A.53.-.-
   Sulfate [extracellular space] + H+ [extracellular space] ⇌ H+ [cytosol] + Sulfate [cytosol]
   Genes: UNIVERSAL

19. L-Arginine-ABC transport, EC 3.6.3.21, 3.A.1.3.-
   ATP [cytosol] + H2O [cytosol] + L-Arginine [extracellular space] → L-Arginine [cytosol] + ADP [cytosol] + H+ [cytosol] + Phosphate [cytosol]
   Genes: peg_1461 and peg_1459 and peg_1458

20. arginine/ornithine antiporter
   L-Arginine [extracellular space] + Ornithine [cytosol] ⇌ L-Arginine [cytosol] + Ornithine [extracellular space]
   Genes: peg_2359

21. L-Leucine-ABC transport, EC 3.6.3.22
   ATP [cytosol] + L-Leucine [extracellular space] + H2O [cytosol] → ADP [cytosol] + H+ [cytosol] + Phosphate [cytosol] + L-Leucine [cytosol]
   Genes: peg_3770 and peg_3771 and peg_3767 and peg_3768 and peg_3769

22. Branched chain amino acid:H+ symporter (Leucine)
   L-Leucine [extracellular space] + H+ [extracellular space] ⇌ H+ [cytosol] + L-Leucine [cytosol]
   Genes: peg_3192

23. Ferrichrome ABC transport
   ATP [cytosol] + H2O [cytosol] + Ferrichrome [extracellular space] → ADP [cytosol] + H+ [cytosol] + Ferrichrome [cytosol] + Phosphate [cytosol]
   Genes: peg_3368 or peg_3369 or peg_1454 or peg_3370 or peg_1423

24. Fe(III)dicitrate-ABC transport, EC 3.6.3.34, 7.2.2.r
   ATP [cytosol] + H2O [cytosol] + Fe(III)dicitrate [extracellular space] → ADP [cytosol] + Fe(III)dicitrate [cytosol] + H+ [cytosol] + Phosphate [cytosol]
   Genes: peg_1422

25. Vitamin ABC transport
   ATP [cytosol] + H2O [cytosol] + Vitamin B12 [extracellular space] → ADP [cytosol] + H+ [cytosol] + Phosphate [cytosol] + Vitamin B12 [cytosol]
   Genes: peg_2474 and peg_2472 and peg_3363

26. Thiamin-ABC transport, EC 7.6.2.p
   ATP [cytosol] + Thiamin [extracellular space] + H2O [cytosol] → ADP [cytosol] + H+ [cytosol] + Thiamin [cytosol] + Phosphate [cytosol]
   Genes: peg_682 and peg_680 and peg_681

27. L-Isoleucine-ABC transport, EC 3.6.3.22
   ATP [cytosol] + H2O [cytosol] + L-Isoleucine [extracellular space] → ADP [cytosol] + L-Isoleucine [cytosol] + H+ [cytosol] + Phosphate [cytosol]
   Genes: peg_3770 and peg_3767 and peg_3768 and peg_3769

28. Branched chain amino acid:H+ symporter (Isoleucine)
   H+ [extracellular space] + L-Isoleucine [extracellular space] ⇌ L-Isoleucine [cytosol] + H+ [cytosol]
   Genes: peg_3192

29. L-Arabinose-ABC transport
   ATP [cytosol] + L-Arabinose [extracellular space] + H2O [cytosol] → ADP [cytosol] + L-Arabinose [cytosol] + H+ [cytosol] + Phosphate [cytosol]
   Genes: peg_2310 or peg_2526 or peg_2309 or peg_2308 or peg_2527

30. Nickel-ABC transport, EC 3.6.3.24, 7.2.2.i
   ATP [cytosol] + H2O [cytosol] + Ni2+ [extracellular space] → ADP [cytosol] + H+ [cytosol] + Phosphate [cytosol] + Ni2+ [cytosol]
   Genes: peg_2707

31. Spermidine-ABC transport, EC 3.6.3.31
   ATP [cytosol] + H2O [cytosol] + Spermidine [extracellular space] → ADP [cytosol] + Spermidine [cytosol] + H+ [cytosol] + Phosphate [cytosol]
   Genes: peg_2870 and peg_1444 and peg_1443 and peg_1442 and peg_2867 and peg_2866 and peg_2865 and peg_1445

32. Thiosulfate-ABC transport, EC 3.6.3.25, 7.3.2.d
   ATP [cytosol] + H2O [cytosol] + H2S2O3 [extracellular space] → ADP [cytosol] + H2S2O3 [cytosol] + H+ [cytosol] + Phosphate [cytosol]
   Genes: peg_3023 or peg_3020

33. Betaine-ABC transport, EC 3.A.1.12.-
   ATP [cytosol] + H2O [cytosol] + BET [extracellular space] → ADP [cytosol] + H+ [cytosol] + BET [cytosol] + Phosphate [cytosol]
   Genes: peg_2683 and peg_2685 and peg_2684

34. betaine (glycine betaine) transport in/out via proton symport, EC 2.A.1.6.-
   H+ [extracellular space] + BET [extracellular space] ⇌ H+ [cytosol] + BET [cytosol]
   Genes: peg_2544

35. D-Methionine-ABC transport, EC 7.4.2.j
   ATP [cytosol] + H2O [cytosol] + D-Methionine [extracellular space] → ADP [cytosol] + D-Methionine [cytosol] + H+ [cytosol] + Phosphate [cytosol]
   Genes: peg_1202 or peg_1201 or peg_1430 or peg_1203 or peg_1429 or peg_1428

36. potassium transport out via proton antiport, EC 2.A.37.-.-
   K+ [cytosol] + H+ [extracellular space] ⇌ H+ [cytosol] + K+ [extracellular space]
   Genes: peg_3728 or peg_406

37. Isethionate transport via ABC system
   ATP [cytosol] + Isethionate [extracellular space] + H2O [cytosol] → ADP [cytosol] + Isethionate [cytosol] + H+ [cytosol] + Phosphate [cytosol]
   Genes: peg_3597 and peg_3598 and peg_3595

38. cysteate transport via ABC system
   ATP [cytosol] + L-Cysteate [extracellular space] + H2O [cytosol] → ADP [cytosol] + L-Cysteate [cytosol] + H+ [cytosol] + Phosphate [cytosol]
   Genes: peg_3597 and peg_3598 and peg_3595

39. Orthophosphate-ABC transport, EC 3.6.3.27, 3.A.1.7.-, 7.3.2.1
   ATP [cytosol] + H2O [cytosol] + Phosphate [extracellular space] ⇌ ADP [cytosol] + H+ [cytosol] + 2 Phosphate [cytosol]
   Genes: peg_3193 or peg_4051 or peg_4053 or peg_4054 or peg_2859 or peg_2857

40. L-Glutamate-ABC transport, EC 3.6.3.21
   ATP [cytosol] + L-Glutamate [extracellular space] + H2O [cytosol] → ADP [cytosol] + L-Glutamate [cytosol] + H+ [cytosol] + Phosphate [cytosol]
   Genes: peg_4047

41. GLUt4i
   L-Glutamate [extracellular space] + Na+ [extracellular space] ⇌ L-Glutamate [cytosol] + Na+ [cytosol]
   Genes: peg_217

42. GLUt2
   L-Glutamate [extracellular space] + H+ [extracellular space] ⇌ L-Glutamate [cytosol] + H+ [cytosol]
   Genes: peg_420

43. D-Glucose-ABC transport, EC 7.5.2.-
   ATP [cytosol] + H2O [cytosol] + D-Glucose [extracellular space] → ADP [cytosol] + H+ [cytosol] + Phosphate [cytosol] + D-Glucose [cytosol]
   Genes: peg_2526 and peg_2527

44. Manganese-ABC transport, EC 3.6.3.35, 3.A.1.15.-, 7.2.2.c
   ATP [cytosol] + Mn2+ [extracellular space] + H2O [cytosol] → ADP [cytosol] + H+ [cytosol] + Phosphate [cytosol] + Mn2+ [cytosol]
   Genes: peg_2489 and peg_2492 and peg_2491 and peg_2490

45. cytochrome oxidase bo3 (ubiquinol-8: 2.5 protons)
   Ubiquinol-8 [cytosol] + 0.5 O2 [cytosol] + 2.5 H+ [cytosol] → H2O [cytosol] + 2.5 H+ [extracellular space] + Ubiquinone-8 [cytosol]
   Genes: peg_3157 or peg_3158 or peg_1482 or peg_1481 or peg_1246 or peg_3155 or peg_3156 or peg_1238 or peg_1247

46. hydrogenase (ubiquinone-8: 2 protons), EC 1.18.99.1
   2 H+ [cytosol] + H2 [cytosol] + Ubiquinone-8 [cytosol] → Ubiquinol-8 [cytosol] + 2 H+ [extracellular space]
   Genes: peg_1246

47. Lead (Pb+2) ABC transporter
   ATP [cytosol] + Pb [cytosol] + H2O [cytosol] → ADP [cytosol] + H+ [cytosol] + Pb [extracellular space] + Phosphate [cytosol]
   Genes: peg_3784 or peg_3092

48. Mercury (Hg+2) ABC transporter
   ATP [cytosol] + Hg2+ [cytosol] + H2O [cytosol] → ADP [cytosol] + H+ [cytosol] + Hg2+ [extracellular space] + Phosphate [cytosol]
   Genes: peg_3784 or peg_3092

49. 3-phenylpropionate transport via proton symport, reversible
   Phenylpropanoate [extracellular space] + H+ [extracellular space] ⇌ Phenylpropanoate [cytosol] + H+ [cytosol]
   Genes: peg_2924

50. NAD(P) transhydrogenase, EC 1.6.1.1
   NADH [cytosol] + NADP [cytosol] + 2 H+ [extracellular space] ⇌ NADPH [cytosol] + NAD [cytosol] + 2 H+ [cytosol]
   Genes: peg_3875 or peg_2356 or peg_2355

51. NADH dehydrogenase (ubiquinone-8 & 3.5 protons), EC 1.6.5.3
   NADH [cytosol] + 4.5 H+ [cytosol] + Ubiquinone-8 [cytosol] ⇌ Ubiquinol-8 [cytosol] + NAD [cytosol] + 3.5 H+ [extracellular space]
   Genes: peg_2595 and peg_2594 and peg_2593 and peg_2592 and peg_2599 and peg_2598 and peg_2597 and peg_2596 and peg_2591 and peg_2590 and peg_2602 and peg_2601 and peg_2600

52. Nitrate reductase (Menaquinol-8)
   Nitrate [cytosol] + Menaquinol 8 [cytosol] + 2 H+ [cytosol] ⇌ Menaquinone 8 [cytosol] + H2O [cytosol] + Nitrite [cytosol] + 2 H+ [extracellular space]
   Genes: peg_333 or peg_3044

53. Nitrate reductase (Ubiquinol-8), EC 1.7.99.4
   Ubiquinol-8 [cytosol] + Nitrate [cytosol] + 2 H+ [cytosol] ⇌ H2O [cytosol] + Nitrite [cytosol] + 2 H+ [extracellular space] + Ubiquinone-8 [cytosol]
   Genes: peg_3043 and peg_3044 and peg_3042

54. Uridine ion-coupled transport
   Uridine [extracellular space] + H+ [extracellular space] ⇌ Uridine [cytosol] + H+ [cytosol]
   Genes: peg_597 and peg_2993

55. Fe3+-ABC transport, EC 3.6.3.30, 7.2.2.e
   ATP [cytosol] + H2O [cytosol] + fe3 [extracellular space] → ADP [cytosol] + H+ [cytosol] + fe3 [cytosol] + Phosphate [cytosol]
   Genes: UNIVERSAL

56. Uracil ion-coupled transport, EC 2.A.40.-.-
   H+ [extracellular space] + Uracil [extracellular space] ⇌ Uracil [cytosol] + H+ [cytosol]
   Genes: peg_1213

57. Cytidine ion-coupled transport
   H+ [extracellular space] + Cytidine [extracellular space] ⇌ H+ [cytosol] + Cytidine [cytosol]
   Genes: peg_597 and peg_2993

58. magnesium transport via ABC system, EC 3.6.3.2, 7.2.2.m
   ATP [cytosol] + Mg [extracellular space] + H2O [cytosol] → Mg [cytosol] + ADP [cytosol] + H+ [cytosol] + Phosphate [cytosol]
   Genes: UNIVERSAL

59. maltose transport via PEP:Pyr PTS
   Phosphoenolpyruvate [cytosol] + Maltose [extracellular space] ⇌ Pyruvate [cytosol] + maltose-6-phosphate [cytosol]
   Genes: peg_987 or peg_3678

60. mannitol transport via PEP:Pyr PTS
   D-Mannitol [extracellular space] + Phosphoenolpyruvate [cytosol] ⇌ D-mannitol-1-phosphate [cytosol] + Pyruvate [cytosol]
   Genes: peg_4011

61. D-mannose transport via PEP:Pyr PTS
   Phosphoenolpyruvate [cytosol] + D-Mannose [extracellular space] ⇌ Pyruvate [cytosol] + D-mannose-6-phosphate [cytosol]
   Genes: peg_1843 and peg_1842 and peg_1841

62. Glucose-phosphotransferase (PTS) system
   D-Glucose [extracellular space] + Phosphoenolpyruvate [cytosol] ⇌ D-glucose-6-phosphate [cytosol] + Pyruvate [cytosol]
   Genes: peg_3005 and peg_1705

63. N-Acetyl-D-glucosamine transport via PEP:Pyr PTS
   N-Acetyl-D-glucosamine [extracellular space] + Phosphoenolpyruvate [cytosol] ⇌ N-Acetyl-D-glucosamine 6-phosphate [cytosol] + Pyruvate [cytosol]
   Genes: peg_2670

64. D-fructose transport via PEP:Pyr PTS
   D-Fructose [extracellular space] + Phosphoenolpyruvate [cytosol] ⇌ D-fructose-1-phosphate [cytosol] + Pyruvate [cytosol]
   Genes: peg_1409 and peg_1411

65. trehalose transport via PEP:Pyr PTS
   Phosphoenolpyruvate [cytosol] + TRHL [extracellular space] ⇌ Trehalose 6-phosphate [cytosol] + Pyruvate [cytosol]
   Genes: peg_3665

66. Maltotriose transport via ABC system, EC 3.6.3.18
   ATP [cytosol] + H2O [cytosol] + Amylotriose [extracellular space] → ADP [cytosol] + Amylotriose [cytosol] + H+ [cytosol] + Phosphate [cytosol]
   Genes: peg_991 or peg_992 or peg_993 or peg_3681 or peg_3682 or peg_3683 or peg_987 or peg_3678 or peg_994 or peg_3679

67. NMN permease
   Nicotinamide ribonucleotide [extracellular space] ⇌ Nicotinamide ribonucleotide [cytosol]
   Genes: peg_1257

68. Pantothenate sodium symporter
   Na+ [extracellular space] + PAN [extracellular space] ⇌ PAN [cytosol] + Na+ [cytosol]
   Genes: peg_3628

69. MOPS transport via ABC system
   ATP [cytosol] + H2O [cytosol] + MOPS [extracellular space] → ADP [cytosol] + MOPS [cytosol] + H+ [cytosol] + Phosphate [cytosol]
   Genes: peg_3597 and peg_3598 and peg_3595

70. methanesulfonate transport via ABC system
   ATP [cytosol] + H2O [cytosol] + methanesulfonate [extracellular space] → ADP [cytosol] + H+ [cytosol] + Phosphate [cytosol] + methanesulfonate [cytosol]
   Genes: peg_3597 and peg_3598 and peg_3595

71. L-methionine R-oxide transport via ABC system
   ATP [cytosol] + L-methionine R-oxide [extracellular space] + H2O [cytosol] → L-methionine R-oxide [cytosol] + ADP [cytosol] + H+ [cytosol] + Phosphate [cytosol]
   Genes: peg_1202 or peg_1201 or peg_1430 or peg_1203 or peg_1429 or peg_1428

72. magnesium transport in/out via permease (no H+), EC 1.A.35.-.-
   Mg [extracellular space] → Mg [cytosol]
   Genes: peg_3801

73. L-methionine S-oxide transport via ABC system
   ATP [cytosol] + H2O [cytosol] + L-Methionine S-oxide [extracellular space] → L-Methionine S-oxide [cytosol] + ADP [cytosol] + H+ [cytosol] + Phosphate [cytosol]
   Genes: peg_1202 or peg_1201 or peg_1430 or peg_1203 or peg_1429 or peg_1428

74. manganese transport in via proton symport, EC 2.A.55.-.-
   Mn2+ [extracellular space] + H+ [extracellular space] → H+ [cytosol] + Mn2+ [cytosol]
   Genes: peg_2992

75. Succintate transport via proton symport (3 H)
   Succinate [extracellular space] + 3 H+ [extracellular space] ⇌ Succinate [cytosol] + 3 H+ [cytosol]
   Genes: peg_511

76. succinate transport via proton symport (2 H)
   Succinate [extracellular space] + 2 H+ [extracellular space] ⇌ Succinate [cytosol] + 2 H+ [cytosol]
   Genes: peg_3948

77. succinate transporter in/out via proton symport, EC 2.A.56.-.-
   Succinate [extracellular space] + H+ [extracellular space] ⇌ Succinate [cytosol] + H+ [cytosol]
   Genes: peg_1678

78. Malate transport via proton symport (2 H)
   L-Malate [extracellular space] + 2 H+ [extracellular space] ⇌ 2 H+ [cytosol] + L-Malate [cytosol]
   Genes: peg_3948

79. Fumarate transport via proton symport (2 H)
   Fumarate [extracellular space] + 2 H+ [extracellular space] ⇌ Fumarate [cytosol] + 2 H+ [cytosol]
   Genes: peg_3948

80. fumarate transport in/out via proton symport, EC 2.A.56.-.-
   Fumarate [extracellular space] + H+ [extracellular space] ⇌ Fumarate [cytosol] + H+ [cytosol]
   Genes: peg_1678

81. Cob(1)alamin transport via ABC system, EC 3.6.3.33
   ATP [cytosol] + H2O [cytosol] + Cbl [extracellular space] → Cbl [cytosol] + ADP [cytosol] + H+ [cytosol] + Phosphate [cytosol]
   Genes: peg_2474 and peg_2472 and peg_3363 and peg_3871

82. maltohexaose transport via ABC system
   ATP [cytosol] + Maltohexaose [extracellular space] + H2O [cytosol] → ADP [cytosol] + Maltohexaose [cytosol] + H+ [cytosol] + Phosphate [cytosol]
   Genes: peg_991 or peg_992 or peg_993 or peg_3681 or peg_3682 or peg_3683 or peg_987 or peg_3678 or peg_994 or peg_3679

83. Lactose transport via proton symport
   H+ [extracellular space] + LACT [extracellular space] ⇌ H+ [cytosol] + LACT [cytosol]
   Genes: peg_4156

84. Potassium ABC transporter, EC 3.6.3.10, 3.6.3.12, 7.2.2.d
   ATP [cytosol] + H2O [cytosol] + K+ [extracellular space] → ADP [cytosol] + K+ [cytosol] + H+ [cytosol] + Phosphate [cytosol]
   Genes: peg_2724 and peg_2726 and peg_2725

85. Tetradecanoate transport via proton symport
   Myristic acid [extracellular space] + H+ [extracellular space] ⇌ H+ [cytosol] + Myristic acid [cytosol]
   Genes: peg_2777

86. Hexadecanoate transport via proton symport
   Palmitate [extracellular space] + H+ [extracellular space] ⇌ H+ [cytosol] + Palmitate [cytosol]
   Genes: peg_2777

87. Octadecanoate transport via proton symport
   ocdca [extracellular space] + H+ [extracellular space] ⇌ H+ [cytosol] + ocdca [cytosol]
   Genes: peg_2777

88. Thymidine ion-coupled transport
   Thymidine [extracellular space] + H+ [extracellular space] ⇌ H+ [cytosol] + Thymidine [cytosol]
   Genes: peg_597 and peg_2993

89. Hypoxanthine ion-coupled transport
   H+ [extracellular space] + HYXN [extracellular space] ⇌ HYXN [cytosol] + H+ [cytosol]
   Genes: peg_4044

90. allantoin transport in via proton symport
   (S)(+)-Allantoin_C4H6N4O3 [extracellular space] + H+ [extracellular space] ⇌ H+ [cytosol] + (S)(+)-Allantoin_C4H6N4O3 [cytosol]
   Genes: peg_1213

91. Proton sodium antiport
   Na+ [extracellular space] + H+ [cytosol] ⇌ H+ [extracellular space] + Na+ [cytosol]
   Genes: peg_2206

92. Deoxycytidine ion-coupled transport
   Deoxycytidine [extracellular space] + H+ [extracellular space] ⇌ Deoxycytidine [cytosol] + H+ [cytosol]
   Genes: peg_597 and peg_2993

93. Potassium uptake, EC 1.A.1.-.-
   K+ [extracellular space] ⇌ K+ [cytosol]
   Genes: peg_3120 or peg_527

94. galacturonate transport in via proton symport, EC 2.A.1.14.-
   D-Galacturonate [extracellular space] + H+ [extracellular space] ⇌ D-Galacturonate [cytosol] + H+ [cytosol]
   Genes: peg_735

95. Ammonia transport via diffusion
   NH3 [extracellular space] ⇌ NH3 [cytosol]
   Genes: peg_3133

96. CO2 transport via diffusion
   CO2 [extracellular space] ⇌ CO2 [cytosol]
   Genes: none (spontaneous)

97. O2 transport via diffusion
   O2 [extracellular space] ⇌ O2 [cytosol]
   Genes: none (spontaneous)

98. L-Methionine ABC transport, EC 3.6.3.22
   ATP [cytosol] + L-Methionine [extracellular space] + H2O [cytosol] → ADP [cytosol] + H+ [cytosol] + Phosphate [cytosol] + L-Methionine [cytosol]
   Genes: peg_1202 or peg_1201 or peg_1430 or peg_1203 or peg_1429 or peg_1428

99. cytochrome oxidase bd (menaquinol-8: 2 protons)
   0.5 O2 [cytosol] + Menaquinol 8 [cytosol] + 2 H+ [cytosol] → Menaquinone 8 [cytosol] + H2O [cytosol] + 2 H+ [extracellular space]
   Genes: peg_3157 or peg_3158 or peg_1246 or peg_3155 or peg_3156 or peg_1238 or peg_1247

100. D-serine transport in/out via proton symport, EC 2.A.3.1.-
   D-Serine [extracellular space] + H+ [extracellular space] ⇌ H+ [cytosol] + D-Serine [cytosol]
   Genes: peg_1939

101. L-rhamnose transport via proton symport
   L-Rhamnose [extracellular space] + H+ [extracellular space] ⇌ L-Rhamnose [cytosol] + H+ [cytosol]
   Genes: peg_500

102. L-tryptophan transport in via proton symport, EC 2.A.3.1.-
   L-Tryptophan [extracellular space] + H+ [extracellular space] ⇌ H+ [cytosol] + L-Tryptophan [cytosol]
   Genes: peg_3399 or peg_1829 or peg_1397

103. Urea transport via facilitate diffusion
   Urea [extracellular space] ⇌ Urea [cytosol]
   Genes: peg_2706

104. sulfoacetate transport via ABC system
   ATP [cytosol] + Sulfoacetate [extracellular space] + H2O [cytosol] → ADP [cytosol] + H+ [cytosol] + Phosphate [cytosol] + Sulfoacetate [cytosol]
   Genes: peg_3597 and peg_3598 and peg_3595

105. FE3t4
   fe3 [extracellular space] → fe3 [cytosol]
   Genes: peg_1936 and peg_1935

106. Thiamine transport in via proton symport
   Thiamin [extracellular space] + H+ [extracellular space] → H+ [cytosol] + Thiamin [cytosol]
   Genes: peg_1213

107. D-alanine transport in via proton symport, EC 2.A.3.1.-
   D-Alanine [extracellular space] + H+ [extracellular space] ⇌ D-Alanine [cytosol] + H+ [cytosol]
   Genes: peg_1939

108. cobalt transport in/out via permease (no H+)
   Co2+ [extracellular space] → Co2+ [cytosol]
   Genes: peg_3801

109. chlorideion transport out via diffusion
   Cl- [extracellular space] ⇌ Cl- [cytosol]
   Genes: UNIVERSAL

110. deoxyguanosine transport in via proton symport
   Deoxyguanosine [extracellular space] + H+ [extracellular space] ⇌ Deoxyguanosine [cytosol] + H+ [cytosol]
   Genes: peg_597 and peg_2993

111. deoxyinosine transport in via proton symport
   Deoxyinosine [extracellular space] + H+ [extracellular space] ⇌ Deoxyinosine [cytosol] + H+ [cytosol]
   Genes: peg_597 and peg_2993

112. deoxyuridine transport in via proton symport
   Deoxyuridine [extracellular space] + H+ [extracellular space] ⇌ Deoxyuridine [cytosol] + H+ [cytosol]
   Genes: peg_597 and peg_2993

113. Gly-Phe ABC transporters, EC 3.A.1.5.-
   ATP [cytosol] + H2O [cytosol] + Gly-Phe [extracellular space] → ADP [cytosol] + Gly-Phe [cytosol] + Phosphate [cytosol]
   Genes: peg_1385 or peg_2243 or peg_2242 or peg_2241 or peg_2245 or peg_1386 or peg_2244 or peg_3140 or peg_3957 or peg_3953 or peg_3954 or peg_3955 or peg_3956

114. choline transport via proton symport
   Choline [extracellular space] + H+ [extracellular space] → Choline [cytosol] + H+ [cytosol]
   Genes: peg_2544 or peg_1293

115. Gly-Try ABC transporters, EC 3.A.1.5.-
   ATP [cytosol] + H2O [cytosol] + Gly-Tyr [extracellular space] → ADP [cytosol] + Gly-Tyr [cytosol] + Phosphate [cytosol]
   Genes: peg_1385 or peg_2243 or peg_2242 or peg_2241 or peg_2245 or peg_1386 or peg_2244 or peg_3140 or peg_3957 or peg_3953 or peg_3954 or peg_3955 or peg_3956

116. Gly-Cys ABC transporters, EC 3.A.1.5.-
   ATP [cytosol] + H2O [cytosol] + Gly-Cys [extracellular space] → ADP [cytosol] + Phosphate [cytosol] + Gly-Cys [cytosol]
   Genes: peg_1385 or peg_2243 or peg_2242 or peg_2241 or peg_2245 or peg_1386 or peg_2244 or peg_3140 or peg_3957 or peg_3953 or peg_3954 or peg_3955 or peg_3956

117. Gly-Leu ABC transporters, EC 3.A.1.5.-
   ATP [cytosol] + H2O [cytosol] + Gly-Leu [extracellular space] → ADP [cytosol] + Gly-Leu [cytosol] + Phosphate [cytosol]
   Genes: peg_1385 or peg_2243 or peg_2242 or peg_2241 or peg_2245 or peg_1386 or peg_2244 or peg_3140 or peg_3957 or peg_3953 or peg_3954 or peg_3955 or peg_3956

118. Arsenate transporter
   Arsenate [cytosol] → Arsenate [extracellular space]
   Genes: peg_3326

119. ethanesulfonate transport via ABC system
   ATP [cytosol] + H2O [cytosol] + ethanesulfonate [extracellular space] → ethanesulfonate [cytosol] + ADP [cytosol] + H+ [cytosol] + Phosphate [cytosol]
   Genes: peg_3597 and peg_3598 and peg_3595

120. PIt6, EC 2.A.20.-.-
   H+ [cytosol] + Phosphate [cytosol] → Phosphate [extracellular space] + H+ [extracellular space]
   Genes: peg_3924

121. formate transport in via proton symport
   Formate [extracellular space] + H+ [extracellular space] ⇌ H+ [cytosol] + Formate [cytosol]
   Genes: peg_1493

122. formate dehydrogenase (quinone-8: 2 protons), EC 1.2.2.1
   3 H+ [cytosol] + Ubiquinone-8 [cytosol] + Formate [cytosol] → Ubiquinol-8 [cytosol] + CO2 [cytosol] + 2 H+ [extracellular space]
   Genes: peg_4001 and peg_508 and peg_4002 and peg_4290

123. DADNt2
   Deoxyadenosine [extracellular space] + H+ [extracellular space] ⇌ Deoxyadenosine [cytosol] + H+ [cytosol]
   Genes: peg_597 and peg_2993

124. ADNt2r
   Adenosine [extracellular space] + H+ [extracellular space] ⇌ Adenosine [cytosol] + H+ [cytosol]
   Genes: peg_597 and peg_2993

125. H2Ot5
   H2O [cytosol] → H2O [extracellular space]
   Genes: none (spontaneous)

126. iron (II) transport via ABC system
   ATP [cytosol] + H2O [cytosol] + Fe2+ [extracellular space] → ADP [cytosol] + H+ [cytosol] + Fe2+ [cytosol] + Phosphate [cytosol]
   Genes: peg_304

127. INSt2r
   H+ [extracellular space] + Inosine [extracellular space] ⇌ Inosine [cytosol] + H+ [cytosol]
   Genes: peg_597 and peg_2993

128. hexanesulfonate transport via ABC system
   ATP [cytosol] + H2O [cytosol] + hexanesulfonate [extracellular space] → ADP [cytosol] + hexanesulfonate [cytosol] + H+ [cytosol] + Phosphate [cytosol]
   Genes: peg_3597 and peg_3598 and peg_3595

129. glycine transport in/out via proton symport, EC 2.A.3.1.-
   Glycine [extracellular space] + H+ [extracellular space] ⇌ H+ [cytosol] + Glycine [cytosol]
   Genes: peg_1939 or peg_2544

130. glucuronate transport in via proton symport, EC 2.A.1.14.-
   Glucuronate [extracellular space] + H+ [extracellular space] ⇌ Glucuronate [cytosol] + H+ [cytosol]
   Genes: peg_735

131. D-gluconate transport via proton symport
   GLCN [extracellular space] + H+ [extracellular space] ⇌ H+ [cytosol] + GLCN [cytosol]
   Genes: peg_3911

132. cytosine transport in via proton symport
   Cytosine [extracellular space] + H+ [extracellular space] ⇌ H+ [cytosol] + Cytosine [cytosol]
   Genes: peg_1213

133. Cobalamin uptake in via ABC transport, EC 3.6.3.33
   ATP [cytosol] + Vitamin B12r [extracellular space] + H2O [cytosol] → ADP [cytosol] + Vitamin B12r [cytosol] + H+ [cytosol] + Phosphate [cytosol]
   Genes: peg_2474 and peg_2472 and peg_3363

134. cadmium transport out via ABC system, EC 3.6.3.3, 3.6.3.46, 3.A.3.-.-
   ATP [cytosol] + H2O [cytosol] + Cd2+ [cytosol] → ADP [cytosol] + Cd2+ [extracellular space] + H+ [cytosol] + Phosphate [cytosol]
   Genes: peg_3784 or peg_3092

135. cadminum transport out via antiport
   H+ [extracellular space] + Cd2+ [cytosol] + K+ [extracellular space] ⇌ K+ [cytosol] + Cd2+ [extracellular space] + H+ [cytosol]
   Genes: peg_1258

136. butanesulfonate transport via ABC system
   ATP [cytosol] + H2O [cytosol] + butanesulfonate [extracellular space] → ADP [cytosol] + H+ [cytosol] + Phosphate [cytosol] + butanesulfonate [cytosol]
   Genes: peg_3597 and peg_3598 and peg_3595

137. calcium transport in/out via proton antiporter, EC 2.A.19.-.-
   H+ [extracellular space] + Ca2+ [cytosol] ⇌ Ca2+ [extracellular space] + H+ [cytosol]
   Genes: peg_2033

138. Dipeptide transport via ABC system (ala-gln), EC 3.6.3.23, 3.A.1.5.-
   ATP [cytosol] + H2O [cytosol] + Ala-Gln [extracellular space] → ADP [cytosol] + Ala-Gln [cytosol] + H+ [cytosol] + Phosphate [cytosol]
   Genes: peg_1385 or peg_2243 or peg_2242 or peg_2241 or peg_2245 or peg_1386 or peg_2244 or peg_3140 or peg_3957 or peg_3953 or peg_3954 or peg_3955 or peg_3956

139. Dipeptide transport via ABC system (ala-glu), EC 3.A.1.5.-
   ala-L-glu-L [extracellular space] + ATP [cytosol] + H2O [cytosol] → ADP [cytosol] + ala-L-glu-L [cytosol] + H+ [cytosol] + Phosphate [cytosol]
   Genes: peg_1385 or peg_2243 or peg_2242 or peg_2241 or peg_2245 or peg_1386 or peg_2244 or peg_3140 or peg_3957 or peg_3953 or peg_3954 or peg_3955 or peg_3956

140. Dipeptide transport via ABC system (ala-gly), EC 3.6.3.23, 3.A.1.5.-
   ATP [cytosol] + H2O [cytosol] + L-alanylglycine [extracellular space] → ADP [cytosol] + H+ [cytosol] + Phosphate [cytosol] + L-alanylglycine [cytosol]
   Genes: peg_1385 or peg_2243 or peg_2242 or peg_2241 or peg_2245 or peg_1386 or peg_2244 or peg_3140 or peg_3957 or peg_3953 or peg_3954 or peg_3955 or peg_3956

141. Dipeptide transport via ABC system (ala-his), EC 3.6.3.23, 3.A.1.5.-
   ATP [cytosol] + Ala-His [extracellular space] + H2O [cytosol] → ADP [cytosol] + H+ [cytosol] + Phosphate [cytosol] + Ala-His [cytosol]
   Genes: peg_1385 or peg_2243 or peg_2242 or peg_2241 or peg_2245 or peg_1386 or peg_2244 or peg_3140 or peg_3957 or peg_3953 or peg_3954 or peg_3955 or peg_3956

142. TYRt6, EC 2.A.3.1.-
   L-Tyrosine [extracellular space] + H+ [extracellular space] ⇌ H+ [cytosol] + L-Tyrosine [cytosol]
   Genes: peg_3399 or peg_1829 or peg_1329

143. PHEt6, EC 2.A.3.1.-
   L-Phenylalanine [extracellular space] + H+ [extracellular space] ⇌ H+ [cytosol] + L-Phenylalanine [cytosol]
   Genes: peg_3399 or peg_1829

144. Deoxyribose transport via ABC system, EC 3.6.3.17
   ATP [cytosol] + H2O [cytosol] + Thyminose [extracellular space] → ADP [cytosol] + Thyminose [cytosol] + H+ [cytosol] + Phosphate [cytosol]
   Genes: peg_3300 or peg_189 or peg_1895 or peg_3297 or peg_1893 or peg_3298 or peg_1089 or peg_1090 or peg_3591 or peg_995 or peg_996 or peg_3919 or peg_1896 or peg_3920 or peg_3921

145. SERt2, EC 2.A.42.-.-
   H+ [extracellular space] + L-Serine [extracellular space] ⇌ H+ [cytosol] + L-Serine [cytosol]
   Genes: peg_1939 or peg_1432 or peg_445

146. Dipeptide transport via ABC system (ala-leu), EC 3.6.3.23, 3.A.1.5.-
   ATP [cytosol] + H2O [cytosol] + Ala-Leu [extracellular space] → Ala-Leu [cytosol] + ADP [cytosol] + H+ [cytosol] + Phosphate [cytosol]
   Genes: peg_1385 or peg_2243 or peg_2242 or peg_2241 or peg_2245 or peg_1386 or peg_2244 or peg_3140 or peg_3957 or peg_3953 or peg_3954 or peg_3955 or peg_3956

147. Dipeptide transport via ABC system (ala-thr), EC 3.A.1.5.-
   ATP [cytosol] + H2O [cytosol] + ala-L-Thr-L [extracellular space] → ADP [cytosol] + ala-L-Thr-L [cytosol] + H+ [cytosol] + Phosphate [cytosol]
   Genes: peg_1385 or peg_2243 or peg_2242 or peg_2241 or peg_2245 or peg_1386 or peg_2244 or peg_3140 or peg_3957 or peg_3953 or peg_3954 or peg_3955 or peg_3956

148. Dipeptide transport via ABC system (gly-asn), EC 3.A.1.5.-
   ATP [cytosol] + gly-asn-L [extracellular space] + H2O [cytosol] → ADP [cytosol] + H+ [cytosol] + gly-asn-L [cytosol] + Phosphate [cytosol]
   Genes: peg_1385 or peg_2243 or peg_2242 or peg_2241 or peg_2245 or peg_1386 or peg_2244 or peg_3140 or peg_3957 or peg_3953 or peg_3954 or peg_3955 or peg_3956

149. Dipeptide transport via ABC system (gly-gln), EC 3.6.3.23, 3.A.1.5.-
   ATP [cytosol] + H2O [cytosol] + Gly-Gln [extracellular space] → ADP [cytosol] + H+ [cytosol] + Gly-Gln [cytosol] + Phosphate [cytosol]
   Genes: peg_1385 or peg_2243 or peg_2242 or peg_2241 or peg_2245 or peg_1386 or peg_2244 or peg_3140 or peg_3957 or peg_3953 or peg_3954 or peg_3955 or peg_3956

150. Dipeptide transport via ABC system (gly-asp), EC 3.6.3.23
   ATP [cytosol] + H2O [cytosol] + gly-asp-L [extracellular space] → ADP [cytosol] + H+ [cytosol] + gly-asp-L [cytosol] + Phosphate [cytosol]
   Genes: peg_1385 or peg_2243 or peg_2242 or peg_2241 or peg_2245 or peg_1386 or peg_2244 or peg_3140 or peg_3957 or peg_3953 or peg_3954 or peg_3955 or peg_3956

151. Dipeptide transport via ABC system (gly-pro-L), EC 3.A.1.5.-
   ATP [cytosol] + gly-pro-L [extracellular space] + H2O [cytosol] → ADP [cytosol] + gly-pro-L [cytosol] + H+ [cytosol] + Phosphate [cytosol]
   Genes: peg_1385 or peg_2243 or peg_2242 or peg_2241 or peg_2245 or peg_1386 or peg_2244 or peg_3140 or peg_3957 or peg_3953 or peg_3954 or peg_3955 or peg_3956

152. Dipeptide transport via ABC system (cgly), EC 3.6.3.23, 3.A.1.5.-
   ATP [cytosol] + H2O [cytosol] + Cys-Gly [extracellular space] → ADP [cytosol] + Cys-Gly [cytosol] + H+ [cytosol] + Phosphate [cytosol]
   Genes: peg_1385 or peg_2243 or peg_2242 or peg_2241 or peg_2245 or peg_1386 or peg_2244 or peg_3140 or peg_3957 or peg_3953 or peg_3954 or peg_3955 or peg_3956

153. Dipeptide transport via ABC system (ala-asp), EC 3.6.3.23, 3.A.1.5.-
   ATP [cytosol] + ala-L-asp-L [extracellular space] + H2O [cytosol] → ADP [cytosol] + ala-L-asp-L [cytosol] + H+ [cytosol] + Phosphate [cytosol]
   Genes: peg_1385 or peg_2243 or peg_2242 or peg_2241 or peg_2245 or peg_1386 or peg_2244 or peg_3140 or peg_3957 or peg_3953 or peg_3954 or peg_3955 or peg_3956

154. Dipeptide transport via ABC system (gly-glu)
   ATP [cytosol] + H2O [cytosol] + gly-glu-L [extracellular space] → gly-glu-L [cytosol] + ADP [cytosol] + H+ [cytosol] + Phosphate [cytosol]
   Genes: peg_1385 or peg_2243 or peg_2242 or peg_2241 or peg_2245 or peg_1386 or peg_2244 or peg_3140 or peg_3957 or peg_3953 or peg_3954 or peg_3955 or peg_3956

155. Dipeptide transport via ABC system (gly-met), EC 3.6.3.23, 3.A.1.5.-
   ATP [cytosol] + H2O [cytosol] + Gly-Met [extracellular space] → ADP [cytosol] + Gly-Met [cytosol] + H+ [cytosol] + Phosphate [cytosol]
   Genes: peg_1385 or peg_2243 or peg_2242 or peg_2241 or peg_2245 or peg_1386 or peg_2244 or peg_3140 or peg_3957 or peg_3953 or peg_3954 or peg_3955 or peg_3956

156. Dipeptide transport via ABC system (met-ala), EC 3.A.1.5.-
   ATP [cytosol] + H2O [cytosol] + met-L-ala-L [extracellular space] → ADP [cytosol] + H+ [cytosol] + Phosphate [cytosol] + met-L-ala-L [cytosol]
   Genes: peg_1385 or peg_2243 or peg_2242 or peg_2241 or peg_2245 or peg_1386 or peg_2244 or peg_3140 or peg_3957 or peg_3953 or peg_3954 or peg_3955 or peg_3956

157. D-Ribose ABC transport, EC 3.6.3.17
   ATP [cytosol] + H2O [cytosol] + D-Ribose [extracellular space] → ADP [cytosol] + D-Ribose [cytosol] + H+ [cytosol] + Phosphate [cytosol]
   Genes: peg_3300 or peg_189 or peg_1895 or peg_3297 or peg_1893 or peg_3298 or peg_1089 or peg_1090 or peg_3591 or peg_995 or peg_996 or peg_3919 or peg_1896 or peg_3920 or peg_3921

158. D-ribose transport out via ABC system, EC 3.A.1.2.-
   ATP [cytosol] + H2O [cytosol] + D-Ribose [cytosol] → ADP [cytosol] + H+ [cytosol] + Phosphate [cytosol] + D-Ribose [extracellular space]
   Genes: peg_3300 or peg_189 or peg_1895 or peg_3297 or peg_1893 or peg_3298 or peg_1089 or peg_1090 or peg_3591 or peg_995 or peg_996 or peg_3919 or peg_1896 or peg_3920 or peg_3921

159. Zinc-ABC transport, EC 3.A.1.15.-, 7.2.2.s
   ATP [cytosol] + H2O [cytosol] + Zn2+ [extracellular space] → Zn2+ [cytosol] + ADP [cytosol] + H+ [cytosol] + Phosphate [cytosol]
   Genes: peg_2129 and peg_2128 and peg_2127

160. ZN2t4
   Zn2+ [cytosol] + H+ [extracellular space] + K+ [extracellular space] ⇌ K+ [cytosol] + H+ [cytosol] + Zn2+ [extracellular space]
   Genes: peg_1258

161. Copper transport via ABC system
   ATP [cytosol] + H2O [cytosol] + Cu2+ [extracellular space] → ADP [cytosol] + Cu2+ [cytosol] + H+ [cytosol] + Phosphate [cytosol]
   Genes: peg_3784 or peg_3092

162. Copper export via ATPase, EC 3.6.3.-, 3.6.3.4, 3.A.3.-.-
   ATP [cytosol] + H2O [cytosol] + Cu2+ [cytosol] → ADP [cytosol] + H+ [cytosol] + Phosphate [cytosol] + Cu2+ [extracellular space]
   Genes: peg_3784 or peg_3092

163. L-lysine reversible transport via proton symport
   H+ [extracellular space] + L-Lysine [extracellular space] → H+ [cytosol] + L-Lysine [cytosol]
   Genes: peg_1420

164. LYSt3r
   H+ [extracellular space] + L-Lysine [cytosol] ⇌ H+ [cytosol] + L-Lysine [extracellular space]
   Genes: peg_642

Genes: peg_3984, peg_3985, peg_3986, peg_1407, peg_1406, peg_3770, peg_3767, peg_3768, peg_3769, peg_1609, peg_1611, peg_1610, peg_2870, peg_1444, peg_1443, peg_1442, peg_2867, peg_2866, peg_2865, peg_1445, peg_2809, peg_2808, peg_2807, peg_2810, peg_2683, peg_2685, peg_2684, peg_991, peg_992, peg_993, peg_3681, peg_3682, peg_3683, peg_2526, peg_987, peg_3678, peg_994, peg_3679, peg_2527, peg_352, peg_3597, peg_353, peg_3598, peg_354, peg_3595, peg_2562, peg_2564, peg_2563, peg_3759, peg_3756, peg_3757, peg_3758, peg_4047, peg_3021, peg_3022, peg_3001, peg_3023, peg_3020, peg_1461, peg_1459, peg_1458, peg_3300, peg_189, peg_1895, peg_3297, peg_1893, peg_3298, peg_1089, peg_1090, peg_3591, peg_995, peg_996, peg_3919, peg_1896, peg_3920, peg_3921, peg_3771, peg_3368, peg_3369, peg_1454, peg_3370, peg_1423, peg_1422, peg_2474, peg_2472, peg_3363, peg_682, peg_680, peg_681, peg_2310, peg_2309, peg_2308, peg_2707, peg_1202, peg_1201, peg_1430, peg_1203, peg_1429, peg_1428, peg_3728, peg_406, peg_3193, peg_4051, peg_4053, peg_4054, peg_2859, peg_2857, peg_2489, peg_2492, peg_2491, peg_2490, peg_2129, peg_2128, peg_2127, peg_4001, peg_508, peg_4002, peg_4290, peg_3157, peg_3158, peg_1482, peg_1481, peg_1246, peg_3155, peg_3156, peg_1238, peg_1247, peg_3784, peg_3092, peg_2924, peg_2359, peg_3875, peg_2356, peg_2355, peg_2595, peg_2594, peg_2593, peg_2592, peg_2599, peg_2598, peg_2597, peg_2596, peg_2591, peg_2590, peg_2602, peg_2601, peg_2600, peg_333, peg_3044, peg_3043, peg_3042, peg_597, peg_2993, UNIVERSAL, peg_1213, peg_1257, peg_3628, peg_3801, peg_4011, peg_1843, peg_1842, peg_1841, peg_2992, peg_511, peg_3948, peg_3871, peg_4156, peg_2724, peg_2726, peg_2725, peg_2777, peg_4044, peg_2206, peg_3120, peg_527, peg_735, peg_1933, peg_3133, peg_3005, peg_1705, peg_420, peg_1939, peg_500, peg_3399, peg_1829, peg_1397, peg_3192, peg_2706, peg_1678, peg_1936, peg_1935, peg_217, peg_3967, peg_2670, peg_1385, peg_2243, peg_2242, peg_2241, peg_2245, peg_1386, peg_2244, peg_3140, peg_3957, peg_3953, peg_3954, peg_3955, peg_3956, peg_2544, peg_1293, peg_1420, peg_3326, peg_1409, peg_1411, peg_3924, peg_1493, peg_304, peg_1258, peg_3911, peg_3665, peg_2033, peg_1329, peg_1432, peg_445, peg_642